F3R11 (sirno/niche_expansion_data): Nucleotides
Organism: an organism or community that the file does not name
3 reactions and 3 genes.
The model file names no subsystems; reactions are grouped by the subsystem or pathway that their identifiers have in BiGG, VMH, KEGG or MetaCyc, so a group may be only a fragment of its pathway.

1. Adenylate kinase
   CMP + CTP ⇌ 2 CDP  (cytosol)
   Genes: SEED_fig_6666666_289137_peg_2962

2. Adenylate kinase
   CTP + DCMP ⇌ CDP + DCDP  (cytosol)
   Genes: SEED_fig_6666666_289137_peg_2962

3. Sulfate adenylyltransferase, EC 2.7.7.4
   ATP + H+ + Sulfate → Adenosine 5'-phosphosulfate + Diphosphate  (cytosol)
   Genes: SEED_fig_6666666_289137_peg_982 and SEED_fig_6666666_289137_peg_983

Genes: SEED_fig_6666666_289137_peg_2962, SEED_fig_6666666_289137_peg_982, SEED_fig_6666666_289137_peg_983